# Polycyclic aromatic hydrocarbon degradation - Glutamicibacter sp. M10
KEGG pathway glm00624
Organism: Glutamicibacter sp. M10 (Prokaryotes > Bacteria > Actinomycetota > Glutamicibacter)
Projected from a reference pathway through KEGG orthologs, so not all of it need apply to this organism.
Only part of this genome's gene assignments is listed here.
Class: Metabolism > Xenobiotics biodegradation and metabolism

Reactions
* 3,4-Dihydroxybenzoate => 3-Carboxy-cis,cis-muconate. 3,4-Dihydroxybenzoate + Oxygen <=> 3-Carboxy-cis,cis-muconate (R01631, EC 1.13.11.3). Catalysed by protocatechuate 3,4-dioxygenase, alpha subunit: pcaG (N6V40_00545); protocatechuate 3,4-dioxygenase, beta subunit: pcaH (N6V40_00540).
